filtered-Reactions.tbl (DriesClose/Validation-PaRMMoSaHN): Calvin-Benson-Bassham cycle
Organism: an organism or community that the file does not name
21 reactions and 9 genes.

1. D-Fructose-1,6-bisphosphate 1-phosphohydrolase, EC 3.1.3.11
   H2O + D-fructose-1,6-bisphosphate -> Phosphate + D-fructose-6-phosphate  (cytosol)
   Genes: NOEMGP_01475 or NOEMGP_08360

2. D-Fructose 6-phosphate:D-glyceraldehyde-3-phosphate glycolaldehyde transferase, EC 2.2.1.1
   D-fructose-6-phosphate + Glyceraldehyde3-phosphate <-> D-Xylulose5-phosphate + D-Erythrose4-phosphate  (cytosol)
   Genes: NOEMGP_13215

3. D-Ribulose-5-phosphate 3-epimerase, EC 5.1.3.1
   D-Ribulose5-phosphate <-> D-Xylulose5-phosphate  (cytosol)
   Genes: NOEMGP_01975

4. Sedoheptulose-7-phosphate:D-glyceraldehyde-3-phosphate glycolaldehyde transferase, EC 2.2.1.1
   Glyceraldehyde3-phosphate + Sedoheptulose7-phosphate <-> ribose-5-phosphate + D-Xylulose5-phosphate  (cytosol)
   Genes: NOEMGP_13215

5. sedoheptulose-7-phosphate:D-glyceraldehyde-3-phosphate glycolaldehydetransferase, EC 2.2.1.1
   ribose-5-phosphate + Aminofructose 6-phosphate <-> Sedoheptulose7-phosphate + Iminoerythrose 4-phosphate  (cytosol)
   Genes: NOEMGP_13215

6. D-Sedoheptulose-7-phosphate:thiamin diphosphate glycolaldehydetransferase, EC 2.2.1.1
   TPP + Sedoheptulose7-phosphate <-> ribose-5-phosphate + 2-(1,2-Dihydroxyethyl)-TPP  (cytosol)
   Genes: NOEMGP_13215

7. D-xylulose-5-phosphate:thiamin diphosphate glycolaldehydetransferase, EC 2.2.1.1
   TPP + D-Xylulose5-phosphate <-> Glyceraldehyde3-phosphate + 2-(1,2-Dihydroxyethyl)-TPP  (cytosol)
   Genes: NOEMGP_13215

8. D-glyceraldehyde-3-phosphate aldose-ketose-isomerase, EC 5.3.1.1
   Glyceraldehyde3-phosphate <-> Glycerone-phosphate  (cytosol)
   Genes: NOEMGP_21560

9. D-fructose-1,6-bisphosphate D-glyceraldehyde-3-phosphate-lyase (glycerone-phosphate-forming), EC 4.1.2.13, 4.1.2.7
   D-fructose-1,6-bisphosphate <-> Glycerone-phosphate + Glyceraldehyde3-phosphate  (cytosol)
   Genes: NOEMGP_08645 or NOEMGP_14735

10. Sedoheptulose 1,7-bisphosphate D-glyceraldehyde-3-phosphate-lyase, EC 4.1.2.13, 4.1.2.7
   Sedoheptulose 1,7-bisphosphate <-> Glycerone-phosphate + D-Erythrose4-phosphate  (cytosol)
   Genes: NOEMGP_08645 or NOEMGP_14735

11. D-Fructose 1-phosphate D-glyceraldehyde-3-phosphate-lyase, EC 4.1.2.13, 4.1.2.7
   D-fructose-1-phosphate <-> Glycerone-phosphate + D-Glyceraldehyde  (cytosol)
   Genes: NOEMGP_08645 or NOEMGP_14735

12. beta-D-fructose-1,6-bisphosphate D-glyceraldehyde-3-phosphate-lyase (glycerone-phosphate-forming), EC 4.1.2.13, 4.1.2.7
   1,6-di-O-phosphonato-beta-D-fructofuranose <-> Glycerone-phosphate + Glyceraldehyde3-phosphate  (cytosol)
   Genes: NOEMGP_08645 or NOEMGP_14735

13. Sedoheptulose-7-phosphate:D-glyceraldehyde-3-phosphate glycolaldehyde transferase, EC 2.2.1.1
   Glyceraldehyde3-phosphate + Sedoheptulose7-phosphate <-> D-Xylulose5-phosphate + alpha-D-Ribose 5-phosphate  (cytosol)
   Genes: NOEMGP_13215

14. beta-D-Fructose 6-phosphate:D-glyceraldehyde-3-phosphate glycolaldehyde transferase, EC 2.2.1.1
   Glyceraldehyde3-phosphate + 6-O-phosphonato-beta-D-fructofuranose <-> D-Xylulose5-phosphate + D-Erythrose4-phosphate  (cytosol)
   Genes: NOEMGP_13215

15. sedoheptulose-7-phosphate:D-glyceraldehyde-3-phosphate glycolaldehydetransferase, EC 2.2.1.1
   Aminofructose 6-phosphate + alpha-D-Ribose 5-phosphate <-> Sedoheptulose7-phosphate + Iminoerythrose 4-phosphate  (cytosol)
   Genes: NOEMGP_13215

16. D-Sedoheptulose-7-phosphate:thiamin diphosphate glycolaldehydetransferase, EC 2.2.1.1
   TPP + Sedoheptulose7-phosphate <-> 2-(1,2-Dihydroxyethyl)-TPP + alpha-D-Ribose 5-phosphate  (cytosol)
   Genes: NOEMGP_13215

17. ATP:3-phospho-D-glycerate 1-phosphotransferase, EC 2.7.2.3
   ATP + 3-Phosphoglycerate <-> ADP + 1,3-Bisphospho-D-glycerate  (cytosol)
   Genes: NOEMGP_21555

18. D-Glyceraldehyde-3-phosphate:NADP+ oxidoreductase(phosphorylating), EC 1.2.1.13
   H+ + NADPH + 1,3-Bisphospho-D-glycerate -> Phosphate + NADP + Glyceraldehyde3-phosphate  (cytosol)
   Genes: NOEMGP_21550

19. beta-D-Fructose 1,6-bisphosphate 1-phosphohydrolase, EC 3.1.3.11
   H2O + 1,6-di-O-phosphonato-beta-D-fructofuranose -> Phosphate + 6-O-phosphonato-beta-D-fructofuranose  (cytosol)
   Genes: NOEMGP_01475 or NOEMGP_08360

20. Fructose-bisphosphatase, EC 3.1.3.11
   H2O + 1,6-di-O-phosphonato-beta-D-fructofuranose -> Phosphate + D-fructose-6-phosphate  (cytosol)
   Genes: NOEMGP_01475 or NOEMGP_08360

21. Ribulose Phosphate 3 Epimerase, EC 5.1.3.1
   L-ribulose-5-phosphate <-> L-Xylulose 5-phosphate  (cytosol)
   Genes: NOEMGP_01975